One subsystem of Path2Models BMID000000142451, a genome-scale metabolic model of Streptomyces albus J1074: 15 reactions and 20 genes.
The model assigns no subsystems; reactions are grouped by the KEGG pathway of their KEGG reaction, so a group may be only a fragment of its pathway. Arrows are two-way because the pipeline did not curate directions.

- alpha-D-glucose 6-phosphate(2-) <=> alpha-D-glucose 1-phosphate(2-) in the intracellular. alpha-D-Glucose 1-phosphate 1,6-phosphomutase (EC 5.4.2.10, 5.4.2.2, 5.4.2.5, 5.4.2.6, 5.4.2.8), encoded by XNR_5582.
- H(+) + diphosphate(3-) + UDP-D-glucose(2-) <=> H(+) + UTP (3-) + alpha-D-glucose 1-phosphate(2-) in the intracellular. UTP:alpha-D-glucose-1-phosphate uridylyltransferase (EC 2.7.7.9), encoded by XNR_2129.
- alpha-D-galactose 1-phosphate(2-) + UDP-D-glucose(2-) <=> alpha-D-glucose 1-phosphate(2-) + UDP-alpha-D-galactose in the intracellular. UDP-glucose:alpha-D-galactose-1-phosphate uridylyltransferase (EC 2.7.7.12), encoded by XNR_2078.
- UDP-D-glucose(2-) <=> UDP-alpha-D-galactose in the intracellular. UDP-glucose 4-epimerase (EC 5.1.3.2), encoded by XNR_1878 or XNR_2077 or XNR_2446 or XNR_3523.
- H(+) + diphosphate(3-) + UDP-alpha-D-galactose <=> H(+) + UTP (3-) + alpha-D-galactose 1-phosphate(2-) in the intracellular. UTP:alpha-D-galactose-1-phosphate uridylyltransferase (EC 2.7.7.10), encoded by XNR_2078.
- H(+) + alpha-D-galactose 1-phosphate(2-) + ADP <=> ATP + D-galactopyranose in the intracellular. ATP:D-galactose 1-phosphotransferase (EC 2.7.1.6), encoded by XNR_2076.
- 2 H(+) + D-tagatose 1,6-bisphosphate + UDP <=> UTP (3-) + D-tagatofuranose 6-phosphate(2-) in the intracellular. UTP:D-Tagatose 6-phosphate 1-phosphotransferase (EC 2.7.1.11), encoded by XNR_1407 or XNR_5592 or XNR_2410.
- H(+) + D-tagatose 1,6-bisphosphate + ADP <=> ATP + D-tagatofuranose 6-phosphate(2-) in the intracellular. ATP:D-tagatose-6-phosphate 1-phosphotransferase (EC 2.7.1.11, 2.7.1.144, 2.7.1.145, 2.7.1.56), encoded by XNR_2410 or XNR_1407 or XNR_5592.
- 2 H(+) + D-tagatose 1,6-bisphosphate + CDP <=> CTP(3-) + D-tagatofuranose 6-phosphate(2-) in the intracellular. CTP:D-Tagatose 6-phosphate 1-phosphotransferase (EC 2.7.1.11), encoded by XNR_1407 or XNR_5592 or XNR_2410.
- 2 H(+) + D-tagatose 1,6-bisphosphate + IDP <=> ITP(3-) + D-tagatofuranose 6-phosphate(2-) in the intracellular. ITP:D-Tagatose 6-phosphate 1-phosphotransferase (EC 2.7.1.11), encoded by XNR_1407 or XNR_5592 or XNR_2410.
- H(+) + alpha-D-glucose 6-phosphate(2-) + ADP <=> ATP + alpha-D-glucose in the intracellular. ATP:alpha-D-glucose 6-phosphotransferase (EC 2.7.1.1, 2.7.1.2), encoded by XNR_0083 or XNR_0553 or XNR_2406 or XNR_4754 or XNR_4146.
- H2O + alpha-D-glucose 6-phosphate(2-) <=> phosphate + alpha-D-glucose in the intracellular. alpha-D-Glucose 6-phosphate phosphohydrolase (EC 3.1.3.9), encoded by XNR_0083 or XNR_0553 or XNR_2406 or XNR_4146 or XNR_4754.
- stachyose + H2O <=> beta-D-fructofuranose + manninotriose in the intracellular. Stachyose fructohydrolase (EC 3.2.1.26), encoded by XNR_0623.
- sucrose + H2O <=> beta-D-fructofuranose + D-glucopyranose in the intracellular. sucrose glucohydrolase (EC 3.2.1.10, 3.2.1.20, 3.2.1.26, 3.2.1.48), encoded by XNR_1030 or XNR_4647 or XNR_5447.
- H2O + raffinose <=> melibiose + beta-D-fructofuranose in the intracellular. Raffinose fructohydrolase (EC 3.2.1.26), encoded by XNR_0623.

Subsystem: Galactose metabolism